# Sulfur cycle - Cellulomonas fimi
KEGG pathway cfi01320
Organism: Cellulomonas fimi (Prokaryotes > Bacteria > Actinomycetota > Cellulomonas)
Genes are placed on KEGG's reference pathway by orthology. The organism may not use every step.
Class: Pathway map

Sulfur is one of the six most common chemical elements CHNOPS that constitute living organisms. This map shows a biogeochemical cycle of sulfur compounds and how different microorganisms are responsible for chemical transformations under different environments including atmospheric, hydrospheric and lithospheric environments. Details of chemical reactions and responsible enzymes are shown in map00920 for Sulfur metabolism. Here chemical transformations are represented by KEGG modules, including sulfur reduction from elemental sulfur to hydrogen sulfide by sulfur-reducing bacteria and archaea, sulfide oxidation from hydrogen sulfide to elemental sulfur by sulfur-oxidizing phototrophs, sulfur oxidataion from thiosulfate to sulfate by sulfur-oxidizing chemotrophs, dissimilatory sulfate reduction by sulfate-reducing bacteria and archaea, and assimilatory sulfate reduction by both prokaryotes and eukaryotes excluding animals.

## Assimilatory sulfate reduction, sulfate => H2S (module M00176, partly present)
1. Sulfate => Adenylyl sulfate. ATP + Sulfate <=> Diphosphate + Adenylyl sulfate (R00529, EC 2.7.7.4). Catalysed by sulfate adenylyltransferase subunit 1: Celf_2117; sulfate adenylyltransferase subunit 2: Celf_2116.
2. Adenylyl sulfate => 3'-Phosphoadenylyl sulfate. Reaction R00509. No gene is listed for this step.
3. 3'-Phosphoadenylyl sulfate => Sulfite. Thioredoxin + 3'-Phosphoadenylyl sulfate <=> Thioredoxin disulfide + Sulfite + Adenosine 3',5'-bisphosphate (R02021, EC 1.8.4.8). Catalysed by phosphoadenosine phosphosulfate reductase: Celf_2115.
4. Sulfite => Hydrogen sulfide. Hydrogen sulfide + 3 NADP+ + 3 H2O <=> Sulfite + 3 NADPH + 3 H+ (R00858, EC 1.8.1.2). Catalysed by sulfite reductase (NADPH) flavoprotein alpha-component: Celf_1258. Alternatively: Hydrogen sulfide + 6 Oxidized ferredoxin + 3 H2O <=> Sulfite + 6 Reduced ferredoxin + 6 H+ (R00859, EC 1.8.7.1). Catalysed by sulfite reductase (ferredoxin): Celf_2114.

## Further reactions
  Hydrogen sulfide => L-Cysteine. O-Acetyl-L-serine + Hydrogen sulfide <=> L-Cysteine + Acetate (R00897, EC 2.5.1.47). Catalysed by cysteine synthase: Celf_1419.

## Modules complete in this genome
  Cysteine biosynthesis, serine => cysteine (M00021)
